Arachidonic acid metabolism in an organism or community that the file does not name
Subsystem of HOT1A3_DRAM_gapfill_model_SEED_model (wosnat/HOT1A3-model), a genome-scale metabolic model of an organism or community that the file does not name. It holds 4 reactions and 6 genes.
The model file names no subsystems; reactions are grouped by the subsystem or pathway that their identifiers have in BiGG, VMH, KEGG or MetaCyc, so a group may be only a fragment of its pathway.

1. (5-Glutamyl)-peptide:amino-acid 5-glutamyltransferase (rxn11577_c0), EC 2.3.2.2
   Leukotriene C4 + Amino acid <=> LTD4 + 5-L-Glutamyl amino acid  (cytosol_0)
   Genes: ACZ81_RS01825 or ACZ81_RS11015 or ACZ81_RS02395

2. 7E 9E 11Z 14Z 5S 6S 5 6 Epoxyicosa 7 9 11 14 tetraenoate hydrolase (rxn02192_c0), EC 3.3.2.6
   H2O + LTA4 <=> Leukotriene B4  (cytosol_0)
   Genes: ACZ81_RS04100

3. Glutathione: 15-HPETE oxidoreductase (rxn04841_c0), EC 1.11.1.9
   2 GSH + 15(S)-HPETE <=> H2O + Oxidized glutathione + 15(S)-HETE  (cytosol_0)
   Genes: ACZ81_RS09940 or ACZ81_RS11035

4. Glutathione: 5-HPETE oxidoreductase (rxn04840_c0), EC 1.11.1.9
   2 GSH + 5(S)-HPETE <=> H2O + Oxidized glutathione + 5-HETE  (cytosol_0)
   Genes: ACZ81_RS09940 or ACZ81_RS11035